human (SysBioChalmers/EnzymeConstrained_humanModels): Glucocorticoid biosynthesis
Organism: Homo sapiens
11 reactions and 8 genes.

- NAD+ + pregnenolone => H+ + NADH + pregn-5-ene-3,20-dione in the cytosol. 3Beta-Hydroxy-Delta5-Steroid Dehydrogenase (EC 1.1.1.145), encoded by (HSD3B1) or (HSD3B2).
- pregn-5-ene-3,20-dione => progesterone in the cytosol. Steroid Delta-Isomerase (EC 5.3.3.1), encoded by (HSD3B1) or (HSD3B2).
- H+ + NADPH + O2 + progesterone => 17alpha-hydroxyprogesterone + H2O + NADP+ in the cytosol. Steroid 17Alpha-Monooxygenase (EC 1.14.99.9), encoded by CYP17A1.
- 17alpha-hydroxyprogesterone + H+ + NADPH + O2 => 4-androstene-3,17-dione + acetate + H2O + NADP+ in the cytosol. HMR_1985 (EC 1.14.99.-), encoded by (CYP17A1) or (BCO2).
- 17alpha-hydroxyprogesterone + H+ + NADPH + O2 => 11-deoxycortisol + H2O + NADP+ in the cytosol. Steroid 21-Monooxygenase (EC 1.14.99.10), encoded by (CYP21A2) or (CYP21A2) or (CYP21A2).
- 17alpha-hydroxyprogesterone + H+ + NADPH + O2 <=> 4-androstene-3,17-dione + acetate + H2O + NADP+ in the endoplasmic reticulum. HMR_1987 (EC 1.14.99.-), encoded by (CYP17A1) or (BCO2).
- 11-deoxycortisol + H+ + NADPH + O2 => cortisol + H2O + NADP+ in the mitochondria. HMR_1995 (EC 1.14.15.4), encoded by (CYP11B1) or (CYP11B2).
- cortisol + H+ + NADPH + O2 => 11beta-hydroxyandrost-4-ene-3,17-dione + acetate + H2O + NADP+ in the mitochondria. HMR_2000 (EC 1.14.15.4, 1.14.99.-), encoded by (CYP17A1) or (CYP11B1) or (CYP11B2) or (BCO2).
- cortisol + NADP+ => cortisone + H+ + NADPH in the cytosol. 11Beta-Hydroxysteroid Dehydrogenase (EC 1.1.1.146), encoded by HSD11B1.
- cortisol + H+ + NADPH + O2 => 11beta-hydroxyandrost-4-ene-3,17-dione + acetate + H2O + NADP+ in the cytosol. HMR_1999 (EC 1.14.15.4, 1.14.99.9), encoded by (CYP17A1) or (CYP11B1) or (CYP11B2) or (BCO2).
- cortisol + H+ + NADPH + O2 => 11beta-hydroxyandrost-4-ene-3,17-dione + acetate + H2O + NADP+ in the endoplasmic reticulum. HMR_2001 (EC 1.14.15.4, 1.14.99.-), encoded by (CYP17A1) or (CYP11B1) or (CYP11B2) or (BCO2).